One subsystem of AGORA2 Bacteroides xylanisolvens XB1A, a genome-scale metabolic model of Bacteroides xylanisolvens XB1A, version 2.01: 15 reactions and 15 genes.

1. L-aspartate oxidase, EC 1.4.3.16
   L-aspartate + H2O + O2 → Hydrogen peroxide + Ammonium + Oxaloacetate  (cytosol)
   Genes: 657309.4.peg.1127

2. L-aspartate oxidase, EC 1.4.3.16
   L-aspartate + O2 → Hydrogen peroxide + H+ + Iminoaspartate  (cytosol)
   Genes: 657309.4.1127.peg

3. quinolinate synthase, EC 4.1.99.-
   Dihydroxyacetone phosphate + Iminoaspartate → 2 H2O + phosphate + quinolinate(2-)  (cytosol)
   Genes: 657309.4.1060.peg

4. Nicotinate-Nucleotide Diphosphorylase (Carboxylating), EC 2.4.2.19
   2 H+ + 5-Phospho-alpha-D-ribose 1-diphosphate + quinolinate(2-) → CO2 + Nicotinate D-ribonucleotide + Diphosphate  (cytosol)
   Genes: 657309.4.3582.peg

5. Nicotinate-Nucleotide Adenylyltransferase, EC 2.7.7.1, 2.7.7.18
   ATP + H+ + Nicotinate D-ribonucleotide → Deamino-NAD+ + Diphosphate  (cytosol)
   Genes: 657309.4.123.peg

6. NAD synthase (nh3), EC 6.3.1.5, 6.3.5.1
   ATP + Deamino-NAD+ + Ammonium → AMP + H+ + NAD+ + Diphosphate  (cytosol)
   Genes: 657309.4.3203.peg

7. NAD Synthase (Glutamine-Hydrolysing), EC 6.3.5.1
   ATP + Deamino-NAD+ + L-glutamine + H2O → AMP + L-glutamate + H+ + NAD+ + Diphosphate  (cytosol)
   Genes: 657309.4.peg.3203

8. Nicotinate D-Ribonucleotide Phosphohydrolase, EC 3.1.3.-, 3.1.3.5
   H2O + Nicotinate D-ribonucleotide → Nicotinate D-ribonucleoside + phosphate  (cytosol)
   Genes: (657309.4.peg.4485 and 657309.4.peg.4486) or (657309.4.peg.518 and 657309.4.peg.519)

9. Nicotinate D-Ribonucleoside Kinase, EC 2.7.1.173
   ATP + Nicotinate D-ribonucleoside → ADP + H+ + Nicotinate D-ribonucleotide  (cytosol)

10. nucleotide phosphatase, EC 2.4.2.1
   H+ + Nicotinate + alpha-D-Ribose 1-phosphate ⇌ Nicotinate D-ribonucleoside + phosphate  (cytosol)
   Genes: 657309.4.peg.2610 or 657309.4.peg.562

11. L-aspartate oxidase, EC 1.4.3.16
   L-aspartate + FMN → Reduced FMN + H+ + Iminoaspartate  (cytosol)
   Genes: 657309.4.peg.1127

12. NAD Kinase, EC 2.7.1.23
   ATP + NAD+ → ADP + H+ + NADP+  (cytosol)
   Genes: 657309.4.peg.1854

13. NAD kinase (dTTP), EC 2.7.1.23
   dTTP + NAD+ → dTDP + H+ + NADP+  (cytosol)
   Genes: 657309.4.peg.1854

14. NAPRTase, EC 2.4.2.11
   H+ + Nicotinate + 5-Phospho-alpha-D-ribose 1-diphosphate → Nicotinate D-ribonucleotide + Diphosphate  (cytosol)
   Genes: 657309.4.peg.181

15. Purine-Nucleoside Phosphorylase, EC 2.4.2.-, 2.4.2.1
   phosphate + N-Ribosylnicotinamide ⇌ H+ + Nicotinamide + alpha-D-Ribose 1-phosphate  (cytosol)
   Genes: 657309.4.peg.2610 or 657309.4.peg.562

Genes: 657309.4.peg.1127, 657309.4.1127.peg, 657309.4.peg.1854, 657309.4.3203.peg, 657309.4.peg.3203, 657309.4.peg.181, 657309.4.123.peg, 657309.4.3582.peg, 657309.4.peg.2610, 657309.4.peg.562, 657309.4.peg.4485, 657309.4.peg.4486, 657309.4.peg.518, 657309.4.peg.519, 657309.4.1060.peg

Subsystem: NAD metabolism